One subsystem of AGORA2 Streptococcus agalactiae GB00924, a genome-scale metabolic model of Streptococcus agalactiae GB00924, version 2.01: 5 reactions and 7 genes.

1. Alanyl Aminopeptidase (Cys-Gly), EC 3.4.11.1, 3.4.11.2, 3.4.11.23, 3.4.13.-, 3.4.13.18
   L-cysteinylglycine + Water => L-cysteine + Glycine  (cytosol)
   Genes: (SAG0361_RS115585 or QOR44_RS04050 [WP_000631567.1]) or SAG0361_RS112945 or SAG0361_RS114210

2. Gamma-Glutamylcysteine Synthetase, EC 6.3.2.2
   ATP + L-cysteine + L-glutamate => ADP + gamma-L-Glutamyl-L-cysteine + proton + hydrogenphosphate  (cytosol)
   Genes: SAG0361_RS118235

3. Glutathione Synthetase, EC 6.3.2.3
   ATP + gamma-L-Glutamyl-L-cysteine + Glycine => ADP + Reduced glutathione + proton + hydrogenphosphate  (cytosol)
   Genes: SAG0361_RS118235

4. glutathione disulfide reductase, EC 1.8.1.7
   2 Reduced glutathione + Nicotinamide adenine dinucleotide phosphate <=> Oxidized glutathione + proton + Nicotinamide adenine dinucleotide phosphate - reduced  (cytosol)
   Genes: SAG0361_RS117345

5. trypanothione:hydroperoxide oxidoreductase
   N1,N8-Bis(glutathionyl)spermidine + Hydroperoxide <=> Water + ROH + Trypanothione disulfide  (cytosol)
   Genes: ahpC [WP_000060538.1]

Subsystem: Glutathione metabolism